A KEGG organism pathway
Organism: Serratia fonticola GS2 (Prokaryotes > Bacteria > Enterobacteria > Serratia)
Derived from the reference map by orthology, which does not show that the pathway is active here.

[Reaction sequence 1]
1) D-Fructose 6-phosphate => D-Glucosamine 6-phosphate. L-Glutamine + D-Fructose 6-phosphate <=> L-Glutamate + D-Glucosamine 6-phosphate (R00768, EC 2.6.1.16). Catalysed by glutamine---fructose-6-phosphate transaminase (isomerizing): AV650_02985.
2) D-Glucosamine 6-phosphate => alpha-D-Glucosamine 1-phosphate. alpha-D-Glucosamine 1-phosphate <=> D-Glucosamine 6-phosphate (R02060, EC 5.4.2.10). Catalysed by phosphoglucosamine mutase: glmM (AV650_05935).
3) alpha-D-Glucosamine 1-phosphate => N-Acetyl-alpha-D-glucosamine 1-phosphate. Acetyl-CoA + alpha-D-Glucosamine 1-phosphate <=> CoA + N-Acetyl-alpha-D-glucosamine 1-phosphate (R05332, EC 2.3.1.157). Catalysed by bifunctional UDP-N-acetylglucosamine pyrophosphorylase / glucosamine-1-phosphate N-acetyltransferase: glmU (AV650_02990).
4) N-Acetyl-alpha-D-glucosamine 1-phosphate => UDP-N-acetyl-alpha-D-glucosamine. UTP + N-Acetyl-alpha-D-glucosamine 1-phosphate <=> Diphosphate + UDP-N-acetyl-alpha-D-glucosamine (R00416, EC 2.7.7.23). Catalysed by bifunctional UDP-N-acetylglucosamine pyrophosphorylase / glucosamine-1-phosphate N-acetyltransferase: glmU.
5) UDP-N-acetyl-alpha-D-glucosamine => UDP-N-acetyl-3-(1-carboxyvinyl)-D-glucosamine. Phosphoenolpyruvate + UDP-N-acetyl-alpha-D-glucosamine <=> UDP-N-acetyl-3-(1-carboxyvinyl)-D-glucosamine + Orthophosphate (R00660, EC 2.5.1.7). Catalysed by UDP-N-acetylglucosamine 1-carboxyvinyltransferase: AV650_00190, AV650_27030.
6) UDP-N-acetyl-3-(1-carboxyvinyl)-D-glucosamine => UDP-N-acetylmuramate. UDP-N-acetylmuramate + NAD+ <=> UDP-N-acetyl-3-(1-carboxyvinyl)-D-glucosamine + NADH + H+ (R03191, EC 1.3.1.98). Catalysed by UDP-N-acetylmuramate dehydrogenase: murB (AV650_01175). Alternatively: UDP-N-acetylmuramate + NADP+ <=> UDP-N-acetyl-3-(1-carboxyvinyl)-D-glucosamine + NADPH + H+ (R03192, EC 1.3.1.98). Catalysed by UDP-N-acetylmuramate dehydrogenase: murB.

[Reaction sequence 2]
1) Sedoheptulose 7-phosphate <=> D-glycero-beta-D-manno-Heptose 7-phosphate (R05645, EC 5.3.1.28). Catalysed by D-sedoheptulose 7-phosphate isomerase: gmhA (AV650_09100).
2) D-glycero-beta-D-manno-Heptose 7-phosphate => D-glycero-beta-D-manno-Heptose 1,7-bisphosphate. ATP + D-glycero-beta-D-manno-Heptose 7-phosphate <=> ADP + D-glycero-beta-D-manno-Heptose 1,7-bisphosphate (R05646, EC 2.7.1.167). Catalysed by D-beta-D-heptose 7-phosphate kinase / D-beta-D-heptose 1-phosphate adenosyltransferase: AV650_26455.
3) D-glycero-beta-D-manno-Heptose 1,7-bisphosphate => D-glycero-beta-D-manno-Heptose 1-phosphate. D-glycero-beta-D-manno-Heptose 1,7-bisphosphate + H2O <=> D-glycero-beta-D-manno-Heptose 1-phosphate + Orthophosphate (R05647, EC 3.1.3.82). Catalysed by D-glycero-D-manno-heptose 1,7-bisphosphate phosphatase: AV650_24325.
4) D-glycero-beta-D-manno-Heptose 1-phosphate => ADP-D-glycero-beta-D-manno-heptose. ATP + D-glycero-beta-D-manno-Heptose 1-phosphate <=> Diphosphate + ADP-D-glycero-beta-D-manno-heptose (R05644, EC 2.7.7.70). Catalysed by D-beta-D-heptose 7-phosphate kinase / D-beta-D-heptose 1-phosphate adenosyltransferase: AV650_26455.
5) ADP-D-glycero-beta-D-manno-heptose <=> ADP-L-glycero-beta-D-manno-heptose (R05176, EC 5.1.3.20). Catalysed by ADP-L-glycero-D-manno-heptose 6-epimerase: rfaD (AV650_03580).

[Reaction sequence 3]
1) D-Ribulose 5-phosphate => D-Arabinose 5-phosphate. D-Arabinose 5-phosphate <=> D-Ribulose 5-phosphate (R01530, EC 5.3.1.13). Catalysed by arabinose-5-phosphate isomerase: AV650_00230, AV650_27070.
2) D-Arabinose 5-phosphate => 3-Deoxy-D-manno-octulosonate 8-phosphate. 3-Deoxy-D-manno-octulosonate 8-phosphate + Orthophosphate <=> Phosphoenolpyruvate + D-Arabinose 5-phosphate + H2O (R03254, EC 2.5.1.55). Catalysed by 2-dehydro-3-deoxyphosphooctonate aldolase (KDO 8-P synthase): AV650_18730.
3) 3-Deoxy-D-manno-octulosonate 8-phosphate => 3-Deoxy-D-manno-octulosonate. 3-Deoxy-D-manno-octulosonate 8-phosphate + H2O <=> 3-Deoxy-D-manno-octulosonate + Orthophosphate (R03350, EC 3.1.3.45). Catalysed by 3-deoxy-D-manno-octulosonate 8-phosphate phosphatase (KDO 8-P phosphatase): AV650_00235, AV650_27075.
4) 3-Deoxy-D-manno-octulosonate => CMP-3-deoxy-D-manno-octulosonate. CTP + 3-Deoxy-D-manno-octulosonate <=> Diphosphate + CMP-3-deoxy-D-manno-octulosonate (R03351, EC 2.7.7.38). Catalysed by 3-deoxy-manno-octulosonate cytidylyltransferase (CMP-KDO synthetase): AV650_13330.

[Reaction sequence 4]
1) UDP-glucose => UDP-glucuronate. UDP-glucose + H2O + 2 NAD+ <=> UDP-glucuronate + 2 NADH + 2 H+ (R00286, EC 1.1.1.22). Catalysed by UDPglucose 6-dehydrogenase: AV650_18095.
2) UDP-glucuronate => UDP-L-Ara4O. UDP-glucuronate + NAD+ <=> UDP-L-Ara4O + CO2 + NADH + H+ (R07658, EC 1.1.1.305). Catalysed by UDP-4-amino-4-deoxy-L-arabinose formyltransferase / UDP-glucuronic acid dehydrogenase (UDP-4-keto-hexauronic acid decarboxylating): AV650_15780.
3) UDP-L-Ara4O => UDP-L-Ara4N. UDP-L-Ara4O + L-Glutamate <=> UDP-L-Ara4N + 2-Oxoglutarate (R07659, EC 2.6.1.87). Catalysed by UDP-4-amino-4-deoxy-L-arabinose-oxoglutarate aminotransferase: AV650_15770.
4) UDP-L-Ara4N => UDP-L-Ara4FN. 10-Formyltetrahydrofolate + UDP-L-Ara4N <=> Tetrahydrofolate + UDP-L-Ara4FN (R07660, EC 2.1.2.13). Catalysed by UDP-4-amino-4-deoxy-L-arabinose formyltransferase / UDP-glucuronic acid dehydrogenase (UDP-4-keto-hexauronic acid decarboxylating): AV650_15780.
5) UDP-L-Ara4FN => Undecaprenyl phosphate alpha-L-Ara4FN. UDP-L-Ara4FN + di-trans,poly-cis-Undecaprenyl phosphate <=> Undecaprenyl phosphate alpha-L-Ara4FN + UDP (R07661, EC 2.4.2.53). Catalysed by undecaprenyl-phosphate 4-deoxy-4-formamido-L-arabinose transferase: AV650_15775.
6) Undecaprenyl phosphate alpha-L-Ara4FN => Undecaprenyl phosphate alpha-L-Ara4N. Undecaprenyl phosphate alpha-L-Ara4FN + H2O <=> Undecaprenyl phosphate alpha-L-Ara4N + Formate (R07662, EC 3.5.1.-). Catalysed by undecaprenyl phosphate-alpha-L-ara4FN deformylase: AV650_15785.

[Reaction sequence 5]
1) D-Glucose 1-phosphate => dTDP-glucose. dTTP + D-Glucose 1-phosphate <=> Diphosphate + dTDP-glucose (R02328, EC 2.7.7.24). Catalysed by glucose-1-phosphate thymidylyltransferase: AV650_01755.
2) dTDP-glucose => dTDP-4-oxo-6-deoxy-D-glucose. dTDP-glucose <=> dTDP-4-oxo-6-deoxy-D-glucose + H2O (R06513, EC 4.2.1.46). Catalysed by dTDP-glucose 4,6-dehydratase: AV650_01760.
3) dTDP-4-oxo-6-deoxy-D-glucose <=> dTDP-4-dehydro-beta-L-rhamnose (R06514, EC 5.1.3.13). Catalysed by dTDP-4-dehydrorhamnose 3,5-epimerase: AV650_12745.
4) dTDP-4-dehydro-beta-L-rhamnose => dTDP-L-rhamnose. dTDP-L-rhamnose + NADP+ <=> dTDP-4-dehydro-beta-L-rhamnose + NADPH + H+ (R02777, EC 1.1.1.133). Catalysed by dTDP-4-dehydrorhamnose reductase: AV650_12750.

[Reaction sequence 6]
1) D-Glucose 1-phosphate => dTDP-glucose. Reaction R02328 (AV650_01755), as in step 1 of reaction sequence 5.
2) dTDP-glucose => dTDP-4-oxo-6-deoxy-D-glucose. Reaction R06513 (AV650_01760), as in step 2 of reaction sequence 5.
3) dTDP-4-oxo-6-deoxy-D-glucose => dTDP-4-amino-4,6-dideoxy-D-galactose. dTDP-4-amino-4,6-dideoxy-D-galactose + 2-Oxoglutarate <=> dTDP-4-oxo-6-deoxy-D-glucose + L-Glutamate (R04438, EC 2.6.1.59). Catalysed by dTDP-4-amino-4,6-dideoxygalactose transaminase: AV650_01745.
4) dTDP-4-amino-4,6-dideoxy-D-galactose => dTDP-4-acetamido-4,6-dideoxy-alpha-D-galactose. Acetyl-CoA + dTDP-4-amino-4,6-dideoxy-D-galactose <=> CoA + dTDP-4-acetamido-4,6-dideoxy-alpha-D-galactose (R10142, EC 2.3.1.210). Catalysed by dTDP-4-amino-4,6-dideoxy-D-galactose acyltransferase: AV650_01750.

[Reaction sequence 7]
1) alpha-D-Glucose => alpha-D-Glucose 6-phosphate. ATP + alpha-D-Glucose <=> ADP + alpha-D-Glucose 6-phosphate (R01786, EC 2.7.1.2). Catalysed by glucokinase: glk (AV650_22440).
2) alpha-D-Glucose 6-phosphate => D-Glucose 1-phosphate. D-Glucose 1-phosphate <=> alpha-D-Glucose 6-phosphate (R00959, EC 5.4.2.2). Catalysed by phosphoglucomutase: AV650_11110.
3) D-Glucose 1-phosphate => UDP-glucose. UTP + D-Glucose 1-phosphate <=> Diphosphate + UDP-glucose (R00289, EC 2.7.7.9). Catalysed by UTP--glucose-1-phosphate uridylyltransferase: AV650_12655, AV650_12660.

[Reaction sequence 8]
1) alpha-D-Galactose => alpha-D-Galactose 1-phosphate. ATP + alpha-D-Galactose <=> ADP + alpha-D-Galactose 1-phosphate (R01092, EC 2.7.1.6). Catalysed by galactokinase: AV650_11400.
2) alpha-D-Galactose 1-phosphate => UDP-alpha-D-galactose. UDP-glucose + alpha-D-Galactose 1-phosphate <=> D-Glucose 1-phosphate + UDP-alpha-D-galactose (R00955, EC 2.7.7.12). Catalysed by UDPglucose--hexose-1-phosphate uridylyltransferase: AV650_11405.

[Reaction sequence 9]
1) UDP-N-acetyl-alpha-D-glucosamine <=> UDP-N-acetyl-D-mannosamine (R00420, EC 5.1.3.14). Catalysed by UDP-N-acetylglucosamine 2-epimerase (non-hydrolysing): AV650_01770.
2) UDP-N-acetyl-D-mannosamine => UDP-N-acetyl-D-mannosaminouronate. UDP-N-acetyl-D-mannosamine + 2 NAD+ + H2O <=> UDP-N-acetyl-D-mannosaminouronate + 2 NADH + 2 H+ (R03317, EC 1.1.1.336). Catalysed by UDP-N-acetyl-D-mannosaminuronic acid dehydrogenase: wecC (AV650_01765).

[Reaction sequence 10 (genes listed for only part of it)]
1) Sedoheptulose 7-phosphate <=> D-glycero-alpha-D-manno-Heptose 7-phosphate (R09769, EC 5.3.1.28). Catalysed by D-sedoheptulose 7-phosphate isomerase: gmhA.
2) D-glycero-alpha-D-manno-Heptose 7-phosphate => D-glycero-alpha-D-manno-Heptose 1,7-bisphosphate. Reaction R09770. No gene is listed for this step.
3) D-glycero-alpha-D-manno-Heptose 1,7-bisphosphate => D-glycero-alpha-D-manno-Heptose 1-phosphate. D-glycero-alpha-D-manno-Heptose 1,7-bisphosphate + H2O <=> D-glycero-alpha-D-manno-Heptose 1-phosphate + Orthophosphate (R09771, EC 3.1.3.83). Catalysed by D-glycero-D-manno-heptose 1,7-bisphosphate phosphatase: AV650_24325.
4) D-glycero-alpha-D-manno-Heptose 1-phosphate => GDP-D-glycero-alpha-D-manno-heptose. Reaction R09772. No gene is listed for this step.

[Further reactions]
  D-Fructose 6-phosphate <=> D-Mannose 6-phosphate. D-Mannose 6-phosphate <=> D-Fructose 6-phosphate (R00772, EC 5.3.1.8). Catalysed by mannose-6-phosphate isomerase: AV650_16330.
  1,6-Anhydro-N-acetyl-beta-muramate => N-Acetylmuramic acid 6-phosphate. ATP + 1,6-Anhydro-N-acetyl-beta-muramate + H2O <=> ADP + N-Acetylmuramic acid 6-phosphate (R12755, EC 2.7.1.170). Catalysed by anhydro-N-acetylmuramic acid kinase: anmK (AV650_16090).
  N-Acetyl-D-glucosamine => N-Acetyl-D-glucosamine 6-phosphate. ATP + N-Acetyl-D-glucosamine <=> ADP + N-Acetyl-D-glucosamine 6-phosphate (R01201, EC 2.7.1.59). Catalysed by N-acetylglucosamine kinase: AV650_14780, AV650_17275.
  UDP-glucuronate <=> UDP-D-galacturonate (R01385, EC 5.1.3.6). Catalysed by UDP-glucuronate 4-epimerase: AV650_18090.
  UDP-glucose <=> UDP-alpha-D-galactose (R00291, EC 5.1.3.2). Catalysed by UDP-glucose 4-epimerase: AV650_12730, AV650_28285.
  D-Glucose 1-phosphate => ADP-glucose. ATP + D-Glucose 1-phosphate <=> Diphosphate + ADP-glucose (R00948, EC 2.7.7.27). Catalysed by glucose-1-phosphate adenylyltransferase: glgC (AV650_04545).
  alpha-D-Glucose 6-phosphate <=> D-Fructose 6-phosphate (R13199, EC 5.3.1.9). Catalysed by glucose-6-phosphate isomerase: pgi (AV650_00855), pgi (AV650_27695).
  D-Fructose => D-Fructose 6-phosphate. ATP + D-Fructose <=> ADP + D-Fructose 6-phosphate (R00760, EC 2.7.1.4). Catalysed by fructokinase: AV650_09590, AV650_12190.

This pathway is Biosynthesis of nucleotide sugars - Serratia fonticola GS2.
KEGG pathway sfg01250
Class: Pathway map

[Modules complete in this genome]
  CMP-KDO biosynthesis, ribulose-5P => CMP-KDO (M00063)
  ADP-LDmanHep biosynthesis, sedoheptulose-7P => ADP-LDmanHep (M00064)
  UDP-Glc biosynthesis, Glc => UDP-Glc (M00549)
  Und-P-alpha-L-Ara4N biosynthesis, UDP-Glc => UDP-L-Ara4FN => Und-P-alpha-L-Ara4N (M00761)
  UDP-Gal biosynthesis, Gal => UDP-Gal (M00554)
  dTDP-L-Rha biosynthesis, Glc-1P => dTDP-L-Rha (M00793)
  UDP-GlcNAc biosynthesis, prokaryotes, Fru-6P => UDP-GlcNAc (M00909)
  UDP-MurNAc biosynthesis, Fru-6P => UDP-MurNAc (M00995)
  UDP-GlcA/GalA biosynthesis, UDP-Glc => UDP-GlcA => UDP-GalA (M00999)
  UDP-ManNAcA biosynthesis, UDP-GlcNAc => UDP-ManNAcA (M01014)
  dTDP-D-Fuc4NAc biosynthesis, Glc-1P => dTDP-D-Fuc4NAc (M01025)
